One subsystem of bin.2 (chinnyy/Gapseq_sponge_MAGs), a genome-scale metabolic model of an organism or community that the file does not name: 11 reactions and 2 genes.
The model file names no subsystems; reactions are grouped by the subsystem or pathway that their identifiers have in BiGG, VMH, KEGG or MetaCyc, so a group may be only a fragment of its pathway.

1. Adenosine:phosphate alpha-D-ribosyltransferase, EC 2.4.2.1
   Phosphate + Adenosine <=> Adenine + Ribose 1-phosphate  (cytosol)
   Genes: contig_16_1722479_1721841

2. Deoxyadenosine:orthophosphate ribosyltransferase, EC 2.4.2.1
   Phosphate + Deoxyadenosine <=> Adenine + deoxyribose-1-phosphate  (cytosol)
   Genes: contig_16_1722479_1721841

3. Deoxyguanosine:orthophosphate ribosyltransferase, EC 2.4.2.1
   Phosphate + Deoxyguanosine <=> Guanine + deoxyribose-1-phosphate  (cytosol)
   Genes: contig_16_1722479_1721841 or contig_16_439492_440583

4. guanosine:phosphate alpha-D-ribosyltransferase, EC 2.4.2.1
   Phosphate + Guanosine <=> Ribose 1-phosphate + Guanine  (cytosol)
   Genes: contig_16_1722479_1721841

5. inosine:phosphate alpha-D-ribosyltransferase, EC 2.4.2.1
   Phosphate + Inosine <=> Ribose 1-phosphate + HYXN  (cytosol)
   Genes: contig_16_1722479_1721841

6. Deoxyinosine:orthophosphate ribosyltransferase, EC 2.4.2.1
   Phosphate + Deoxyinosine <=> HYXN + deoxyribose-1-phosphate  (cytosol)
   Genes: contig_16_1722479_1721841 or contig_16_439492_440583

7. deoxyuridine:orthophosphate 2-deoxy-D-ribosyltransferase, EC 2.4.2.1
   Phosphate + Deoxyuridine <=> Uracil + deoxyribose-1-phosphate  (cytosol)
   Genes: contig_16_1722479_1721841 or contig_16_439492_440583

8. purine-nucleoside:phosphate ribosyltransferase, EC 2.4.2.1
   Phosphate + Nebularine <=> Ribose 1-phosphate + Purine  (cytosol)
   Genes: contig_16_1722479_1721841

9. N-Ribosylnicotinamide:orthophosphate ribosyltransferase, EC 2.4.2.1
   Phosphate + N-Ribosylnicotinamide => H+ + Ribose 1-phosphate + Nicotinamide  (cytosol)
   Genes: contig_16_1722479_1721841

10. Nicotinate D-ribonucleoside:orthophosphate ribosyltransferase, EC 2.4.2.1
   Phosphate + Nicotinate D-ribonucleoside => H+ + Ribose 1-phosphate + Niacin  (cytosol)
   Genes: contig_16_1722479_1721841

11. Xanthosine:orthophosphate ribosyltransferase, EC 2.4.2.1
   Phosphate + Xanthosine => Ribose 1-phosphate + XAN  (cytosol)
   Genes: contig_16_1722479_1721841

Genes: contig_16_1722479_1721841, contig_16_439492_440583

Subsystem: arsenic detoxification (mammals)